One subsystem of AGORA2 Streptococcus agalactiae STIR CD 17, a genome-scale metabolic model of Streptococcus agalactiae STIR CD 17, version 2.01: 4 reactions and 4 genes.

reaction | equation | compartment | EC | gene rule | PMID
Adenine Phosphoribosyltransferase | Adenine + 5-Phospho-alpha-D-ribose 1-diphosphate → AMP + Diphosphate | cytosol | 2.4.2.7, 2.4.2.8 | M3M_RS13485 | -
Guanine Phosphoribosyltransferase | Guanine + 5-Phospho-alpha-D-ribose 1-diphosphate → GMP + Diphosphate | cytosol | 2.4.2.22, 2.4.2.7, 2.4.2.8 | M3M_RS17400 | -
Hypoxanthine Phosphoribosyltransferase (Hypoxanthine) | Hypoxanthine + 5-Phospho-alpha-D-ribose 1-diphosphate → IMP + Diphosphate | cytosol | 2.4.2.8 | M3M_RS17400 | -
uracil phosphoribosyltransferase | 5-Phospho-alpha-D-ribose 1-diphosphate + uracil → Diphosphate + UMP | cytosol | 2.4.2.9 | M3M_RS13095 and (M3M_RS13095 or M3M_RS19420) | -

Genes: M3M_RS13485, M3M_RS17400, M3M_RS13095, M3M_RS19420

Subsystem: Nucleotide salvage pathway